Arachidonic acid metabolism in Streptococcus pseudopneumoniae (strain IS7493)
Subsystem of Path2Models BMID000000141471, a genome-scale metabolic model of Streptococcus pseudopneumoniae (strain IS7493). It holds 2 reactions and 1 gene.
The model assigns no subsystems; reactions are grouped by the KEGG pathway of their KEGG reaction, so a group may be only a fragment of its pathway. Arrows are two-way because the pipeline did not curate directions.

1. Glutathione: 15-HPETE oxidoreductase, EC 1.11.1.9
   15(S)-HPETE(1-) + 2 glutathione <-> glutathione disulfide(2-) + H2O + 15(S)-HETE(1-)  (intracellular)
   Genes: SPPN_RS09785
   KEGG R07035

2. Glutathione: 5-HPETE oxidoreductase, EC 1.11.1.9
   2 glutathione + 5(S)-HPTE <-> glutathione disulfide(2-) + H2O + 5-hydroxy-6E,8Z,11Z,14Z-icosatetraenoate  (intracellular)
   Genes: SPPN_RS09785
   KEGG R07034